One subsystem of Putida (Unsaif/metabolic_modelling_advancements), a genome-scale metabolic model of Pseudomonas putida KT2440: 28 reactions and 23 genes.
The model file names no subsystems; reactions are grouped by the subsystem or pathway that their identifiers have in BiGG, VMH, KEGG or MetaCyc, so a group may be only a fragment of its pathway.

reaction | equation | compartment | EC | gene rule | PMID
Murein D,D-endopeptidase (murein5px4p) (periplasm) | H2O + Two disacharide linked murein units, pentapeptide crosslinked tetrapeptide (A2pm->D-ala) (middle of chain) => Two linked disacharide pentapeptide and tetrapeptide murein units (uncrosslinked, middle of chain) | periplasm | - | NP_744248.1 or NP_745924.1 | -
Murein D,D-endopeptidase (murein4px4px4p) (periplasm) | H2O + Three disacharide linked murein units (tetrapeptide crosslinked tetrapeptide (A2pm->D-ala) & tetrapeptide corsslinked tetrapeptide (A2pm->D-ala)) (middle of chain) => Three disacharide linked murein units (tetrapeptide crosslinked tetrapeptide (A2pm->D-ala), one uncrosslinked tetrapaptide) (middle of chain) | periplasm | - | NP_744248.1 or NP_745924.1 | -
Murein lytic transglycosylase (murein4px4p4p) (periplasm) | Three disacharide linked murein units (tetrapeptide crosslinked tetrapeptide (A2pm->D-ala), one uncrosslinked tetrapaptide) (middle of chain) => N-Acetyl-D-glucosamine(anhydrous)N-Acetylmuramyl-tetrapeptide + Two disacharide linked murein units, tetrapeptide corsslinked tetrapeptide (A2pm->D-ala) (middle of chain) | periplasm | - | NP_743197.2 or NP_744279.1 or NP_744436.1 or NP_745560.1 or NP_746263.1 or NP_746910.1 or NP_747074.1 | -
N-Acetyl-D-glucosamine(anhydrous)N-Acetylmuramyl-tetrapeptide amidase (periplasm) | N-Acetyl-D-glucosamine(anhydrous)N-Acetylmuramyl-tetrapeptide + H2O => L-alanine-D-glutamate-meso-2,6-diaminoheptanedioate-D-alanine + N-Acetyl-D-glucosamine(anhydrous)N-Acetylmuramic acid | periplasm | - | NP_747000.1 | -
Tetrapeptide (LalaDgluMdapDala) transport via ABC system (periplasm) | ATP [cytosol] + H2O [cytosol] + L-alanine-D-glutamate-meso-2,6-diaminoheptanedioate-D-alanine [periplasm] => L-alanine-D-glutamate-meso-2,6-diaminoheptanedioate-D-alanine [cytosol] + ADP [cytosol] + H+ [cytosol] + Phosphate [cytosol] | several | - | - | -
Tetrapeptide L,D-carboxypeptidase | L-alanine-D-glutamate-meso-2,6-diaminoheptanedioate-D-alanine + H2O => L-alanine-D-glutamate-meso-2,6-diaminoheptanedioate + D-Alanine | cytosol | - | NP_746904.1 | -
UDP-N-acetylmuramate:L-alanyl-gamma-D-glutamyl-meso-diaminopimelate ligase | L-alanine-D-glutamate-meso-2,6-diaminoheptanedioate + ATP + UDP-N-acetylmuramate => ADP + H+ + Phosphate + UDP-N-acetylmuramoyl-L-alanyl-D-gamma-glutamyl-meso-2,6-diaminopimelate | cytosol | - | NP_742710.1 | -
UDP-N-acetylmuramate:L-alanyl-gamma-D-glutamyl-meso-diaminopimelate-D-alanine ligase | L-alanine-D-glutamate-meso-2,6-diaminoheptanedioate-D-alanine + ATP + UDP-N-acetylmuramate => ADP + H+ + Phosphate + UDP-N-acetylmuramoyl-L-alanyl-D-gamma-glutamyl-meso-2,6-diaminopimelate-D-alanine | cytosol | - | NP_742710.1 | -
UDP-N-acetylmuramoyl-L-alanyl-D-gamma-glutamyl-meso-2,6-diaminopimelate-D-alanine L,D-carboxypeptidase | H2O + UDP-N-acetylmuramoyl-L-alanyl-D-gamma-glutamyl-meso-2,6-diaminopimelate-D-alanine => D-Alanine + UDP-N-acetylmuramoyl-L-alanyl-D-gamma-glutamyl-meso-2,6-diaminopimelate | cytosol | - | NP_746904.1 | -
GlcNAc-anhMurNAc transport in via proton symport (periplasm) | N-Acetyl-D-glucosamine(anhydrous)N-Acetylmuramic acid [periplasm] + H+ [periplasm] => N-Acetyl-D-glucosamine(anhydrous)N-Acetylmuramic acid [cytosol] + H+ [cytosol] | several | - | NP_743514.1 | -
N-Acetyl-D-glucosamine(anhydrous)N-Acetylmuramyl beta -1,4-N-acetylglucosaminidase | N-Acetyl-D-glucosamine(anhydrous)N-Acetylmuramic acid + H2O => N-Acetyl-D-glucosamine + 1,6-anhydrous-N-Acetylmuramate | cytosol | - | NP_744294.1 | -
N-acetylglucosamine kinase | N-Acetyl-D-glucosamine + ATP => N-Acetyl-D-glucosamine 6-phosphate + ADP + H+ | cytosol | 2.7.1.59 | - | -
1,6-anhydrous-N-Acetylmuramate kinase | 1,6-anhydrous-N-Acetylmuramate + ATP + H2O => N-acetylmuramate 6-phosphate + ADP + H+ | cytosol | - | NP_742600.1 | -
GlcNAc-anhMurNAc tetrapeptide transport in via proton symport (periplasm) | N-Acetyl-D-glucosamine(anhydrous)N-Acetylmuramyl-tetrapeptide [periplasm] + H+ [periplasm] => N-Acetyl-D-glucosamine(anhydrous)N-Acetylmuramyl-tetrapeptide [cytosol] + H+ [cytosol] | several | - | NP_743514.1 | -
N-Acetyl-D-glucosamine(anhydrous)N-Acetylmuramyl-tetrapeptide amidase | N-Acetyl-D-glucosamine(anhydrous)N-Acetylmuramyl-tetrapeptide + H2O => L-alanine-D-glutamate-meso-2,6-diaminoheptanedioate-D-alanine + N-Acetyl-D-glucosamine(anhydrous)N-Acetylmuramic acid | cytosol | - | NP_742950.1 | -
N-Acetyl-D-glucosamine(anhydrous)N-Acetylmuramyl-tetrapeptide L,D-carboxypeptidase | N-Acetyl-D-glucosamine(anhydrous)N-Acetylmuramyl-tetrapeptide + H2O => D-Alanine + N-Acetyl-D-glucosamine(anhydrous)N-Acetylmuramyl-tripeptide | cytosol | - | NP_746904.1 | -
N-Acetyl-D-glucosamine(anhydrous)N-Acetylmuramyl-tripeptide amidase | N-Acetyl-D-glucosamine(anhydrous)N-Acetylmuramyl-tripeptide + H2O => L-alanine-D-glutamate-meso-2,6-diaminoheptanedioate + N-Acetyl-D-glucosamine(anhydrous)N-Acetylmuramic acid | cytosol | - | NP_742950.1 | -
N-Acetyl-D-glucosamine(anhydrous)N-Acetylmuramyl-tripeptide beta -1,4-N-acetylglucosaminidase | N-Acetyl-D-glucosamine(anhydrous)N-Acetylmuramyl-tripeptide + H2O => N-Acetyl-D-glucosamine + 1,6-anhydrous-N-Acetylmuramyl-tripeptide | cytosol | - | NP_744294.1 | -
Anhydrous-N-Acetylmuramyl-tripeptide amidase | 1,6-anhydrous-N-Acetylmuramyl-tripeptide + H2O => L-alanine-D-glutamate-meso-2,6-diaminoheptanedioate + 1,6-anhydrous-N-Acetylmuramate | cytosol | - | NP_742950.1 | -
N-Acetyl-D-glucosamine(anhydrous)N-Acetylmuramyl-tetrapeptide beta -1,4-N-acetylglucosaminidase | N-Acetyl-D-glucosamine(anhydrous)N-Acetylmuramyl-tetrapeptide + H2O => N-Acetyl-D-glucosamine + 1,6-anhydrous-N-Acetylmuramyl-tetrapeptide | cytosol | - | NP_744294.1 | -
Anhydrous-N-Acetylmuramyl-tetrapeptide amidase | 1,6-anhydrous-N-Acetylmuramyl-tetrapeptide + H2O => L-alanine-D-glutamate-meso-2,6-diaminoheptanedioate-D-alanine + 1,6-anhydrous-N-Acetylmuramate | cytosol | - | NP_742950.1 | -
Anhydrous-N-Acetylmuramyl-tetrapeptide L,D-carboxypeptidase | 1,6-anhydrous-N-Acetylmuramyl-tetrapeptide + H2O => D-Alanine + 1,6-anhydrous-N-Acetylmuramyl-tripeptide | cytosol | - | NP_746904.1 | -
Murein D,D-endopeptidase (murein4px4p) (periplasm) | H2O + Two disacharide linked murein units, tetrapeptide corsslinked tetrapeptide (A2pm->D-ala) (middle of chain) => Two linked disacharide tetrapeptide murein units (uncrosslinked, middle of chain) | periplasm | - | NP_744248.1 or NP_745924.1 | -
Murein lytic transglycosylase (murein4p4p) (periplasm) | Two linked disacharide tetrapeptide murein units (uncrosslinked, middle of chain) => 2 N-Acetyl-D-glucosamine(anhydrous)N-Acetylmuramyl-tetrapeptide | periplasm | - | NP_743197.2 or NP_744279.1 or NP_744436.1 or NP_745560.1 or NP_746263.1 or NP_746910.1 or NP_747074.1 | -
Murein L,D-endopeptidase (murein5px3p) (periplasm) | H2O + Two disacharide linked murein units, pentapeptide corsslinked tripeptide (A2pm->A2pm) (middle of chain) => Two linked disacharide pentapeptide and tripeptide murein units (uncrosslinked, middle of chain) | periplasm | - | NP_742601.1 or NP_743187.1 or NP_743392.1 or NP_744062.1 or NP_747158.1 or NP_747213.1 or NP_747214.1 | -
Murein lytic transglycosylase (murein4p3p) (periplasm) | Two linked disacharide tetrapeptide and tripeptide murein units (uncrosslinked, middle of chain) => N-Acetyl-D-glucosamine(anhydrous)N-Acetylmuramyl-tripeptide + N-Acetyl-D-glucosamine(anhydrous)N-Acetylmuramyl-tetrapeptide | periplasm | - | NP_743197.2 or NP_744279.1 or NP_744436.1 or NP_745560.1 or NP_746263.1 or NP_746910.1 or NP_747074.1 | -
GlcNAc-anhMurNAc tripeptide transport in via proton symport (periplasm) | N-Acetyl-D-glucosamine(anhydrous)N-Acetylmuramyl-tripeptide [periplasm] + H+ [periplasm] => N-Acetyl-D-glucosamine(anhydrous)N-Acetylmuramyl-tripeptide [cytosol] + H+ [cytosol] | several | - | NP_743514.1 | -
Murein lytic transglycosylase (murein3p3p) (periplasm) | Two linked disacharide tripeptide murein units (uncrosslinked, middle of chain) => 2 N-Acetyl-D-glucosamine(anhydrous)N-Acetylmuramyl-tripeptide | periplasm | - | NP_743197.2 or NP_744279.1 or NP_744436.1 or NP_745560.1 or NP_746263.1 or NP_746910.1 or NP_747074.1 | -

Genes: NP_746904.1, NP_742950.1, NP_744294.1, NP_743514.1, NP_747000.1, NP_742600.1, NP_744248.1, NP_745924.1, NP_742601.1, NP_743187.1, NP_743392.1, NP_744062.1, NP_747158.1, NP_747213.1, NP_747214.1, NP_743197.2, NP_744279.1, NP_744436.1, NP_745560.1, NP_746263.1, NP_746910.1, NP_747074.1, NP_742710.1

Subsystem: Murein Recycling